Metabolic pathways - Nostoc cf. commune (part 1 of 6)
KEGG pathway ncf01100
Organism: Nostoc cf. commune (Prokaryotes > Bacteria > Cyanobacteriota > Nostoc)
Projected from a reference pathway through KEGG orthologs, so not all of it need apply to this organism.
Only part of this genome's gene assignments is listed here.
Class: Pathway map

[Fatty acid biosynthesis, elongation (module M00083, complete in this genome)]
1. Acetyl-[acyl-carrier protein] + Malonyl-[acyl-carrier protein] <=> Acetoacetyl-[acp]. Acetyl-[acyl-carrier protein] + Malonyl-[acyl-carrier protein] <=> Acetoacetyl-[acp] + CO2 + Acyl-carrier protein (R04355, EC 2.3.1.179). Catalysed by 3-oxoacyl-[acyl-carrier-protein] synthase II: ANSO36C_48100.
2. Acetoacetyl-[acp] <=> (3R)-3-Hydroxybutanoyl-[acyl-carrier protein]. (3R)-3-Hydroxybutanoyl-[acyl-carrier protein] + NADP+ <=> Acetoacetyl-[acp] + NADPH + H+ (R04533, EC 1.1.1.100). Catalysed by 3-oxoacyl-[acyl-carrier protein] reductase: fabG (ANSO36C_52920).
3. (3R)-3-Hydroxybutanoyl-[acyl-carrier protein] <=> But-2-enoyl-[acyl-carrier protein]. (3R)-3-Hydroxybutanoyl-[acyl-carrier protein] <=> But-2-enoyl-[acyl-carrier protein] + H2O (R04428, EC 4.2.1.59). Catalysed by 3-hydroxyacyl-[acyl-carrier-protein] dehydratase: fabZ (ANSO36C_05150).
4. But-2-enoyl-[acyl-carrier protein] <=> Butyryl-[acp]. Butyryl-[acp] + NAD+ <=> But-2-enoyl-[acyl-carrier protein] + NADH + H+ (R04429, EC 1.3.1.9). Catalysed by enoyl-[acyl-carrier protein] reductase I: ANSO36C_11740. Alternatively: Butyryl-[acp] + NADP+ <=> But-2-enoyl-[acyl-carrier protein] + NADPH + H+ (R04430, EC 1.3.1.10). Catalysed by enoyl-[acyl-carrier protein] reductase I: ANSO36C_11740.
5. Butyryl-[acp] + Malonyl-[acyl-carrier protein] <=> 3-Oxohexanoyl-[acp]. Butyryl-[acp] + Malonyl-[acyl-carrier protein] <=> 3-Oxohexanoyl-[acp] + CO2 + Acyl-carrier protein (R04952, EC 2.3.1.179). Catalysed by 3-oxoacyl-[acyl-carrier-protein] synthase II: ANSO36C_48100.
6. 3-Oxohexanoyl-[acp] <=> (3R)-3-Hydroxyhexanoyl-[acyl-carrier protein]. (3R)-3-Hydroxyhexanoyl-[acyl-carrier protein] + NADP+ <=> 3-Oxohexanoyl-[acp] + NADPH + H+ (R04953, EC 1.1.1.100). Catalysed by 3-oxoacyl-[acyl-carrier protein] reductase: fabG.
7. (3R)-3-Hydroxyhexanoyl-[acyl-carrier protein] <=> trans-Hex-2-enoyl-[acp]. (3R)-3-Hydroxyhexanoyl-[acyl-carrier protein] <=> trans-Hex-2-enoyl-[acp] + H2O (R04954, EC 4.2.1.59). Catalysed by 3-hydroxyacyl-[acyl-carrier-protein] dehydratase: fabZ.
8. trans-Hex-2-enoyl-[acp] <=> Hexanoyl-[acp]. Hexanoyl-[acp] + NAD+ <=> trans-Hex-2-enoyl-[acp] + NADH + H+ (R04955, EC 1.3.1.9). Catalysed by enoyl-[acyl-carrier protein] reductase I: ANSO36C_11740. Alternatively: Hexanoyl-[acp] + NADP+ <=> trans-Hex-2-enoyl-[acp] + NADPH + H+ (R04956, EC 1.3.1.10). Catalysed by enoyl-[acyl-carrier protein] reductase I: ANSO36C_11740.
9. Hexanoyl-[acp] + Malonyl-[acyl-carrier protein] <=> 3-Oxooctanoyl-[acp]. Hexanoyl-[acp] + Malonyl-[acyl-carrier protein] <=> 3-Oxooctanoyl-[acp] + CO2 + Acyl-carrier protein (R04957, EC 2.3.1.179). Catalysed by 3-oxoacyl-[acyl-carrier-protein] synthase II: ANSO36C_48100.
10. 3-Oxooctanoyl-[acp] <=> (3R)-3-Hydroxyoctanoyl-[acyl-carrier protein]. (3R)-3-Hydroxyoctanoyl-[acyl-carrier protein] + NADP+ <=> 3-Oxooctanoyl-[acp] + NADPH + H+ (R04536, EC 1.1.1.100). Catalysed by 3-oxoacyl-[acyl-carrier protein] reductase: fabG.
11. (3R)-3-Hydroxyoctanoyl-[acyl-carrier protein] <=> trans-Oct-2-enoyl-[acp]. (3R)-3-Hydroxyoctanoyl-[acyl-carrier protein] <=> trans-Oct-2-enoyl-[acp] + H2O (R04537, EC 4.2.1.59). Catalysed by 3-hydroxyacyl-[acyl-carrier-protein] dehydratase: fabZ.
12. trans-Oct-2-enoyl-[acp] <=> Octanoyl-[acp]. Octanoyl-[acp] + NAD+ <=> trans-Oct-2-enoyl-[acp] + NADH + H+ (R04958, EC 1.3.1.9). Catalysed by enoyl-[acyl-carrier protein] reductase I: ANSO36C_11740. Alternatively: Octanoyl-[acp] + NADP+ <=> trans-Oct-2-enoyl-[acp] + NADPH + H+ (R04959, EC 1.3.1.10). Catalysed by enoyl-[acyl-carrier protein] reductase I: ANSO36C_11740.
13. Octanoyl-[acp] + Malonyl-[acyl-carrier protein] <=> 3-Oxodecanoyl-[acp]. Octanoyl-[acp] + Malonyl-[acyl-carrier protein] <=> 3-Oxodecanoyl-[acp] + CO2 + Acyl-carrier protein (R04960, EC 2.3.1.179). Catalysed by 3-oxoacyl-[acyl-carrier-protein] synthase II: ANSO36C_48100.
14. 3-Oxodecanoyl-[acp] <=> (3R)-3-Hydroxydecanoyl-[acyl-carrier protein]. (3R)-3-Hydroxydecanoyl-[acyl-carrier protein] + NADP+ <=> 3-Oxodecanoyl-[acp] + NADPH (R04534, EC 1.1.1.100). Catalysed by 3-oxoacyl-[acyl-carrier protein] reductase: fabG.
15. (3R)-3-Hydroxydecanoyl-[acyl-carrier protein] <=> trans-Dec-2-enoyl-[acp]. (3R)-3-Hydroxydecanoyl-[acyl-carrier protein] <=> trans-Dec-2-enoyl-[acp] + H2O (R04535, EC 4.2.1.59). Catalysed by 3-hydroxyacyl-[acyl-carrier-protein] dehydratase: fabZ.
16. trans-Dec-2-enoyl-[acp] <=> Decanoyl-[acp]. Decanoyl-[acp] + NAD+ <=> trans-Dec-2-enoyl-[acp] + NADH + H+ (R04961, EC 1.3.1.9). Catalysed by enoyl-[acyl-carrier protein] reductase I: ANSO36C_11740. Alternatively: Decanoyl-[acp] + NADP+ <=> trans-Dec-2-enoyl-[acp] + NADPH + H+ (R04962, EC 1.3.1.10). Catalysed by enoyl-[acyl-carrier protein] reductase I: ANSO36C_11740.
17. Decanoyl-[acp] + Malonyl-[acyl-carrier protein] <=> 3-Oxododecanoyl-[acp]. Decanoyl-[acp] + Malonyl-[acyl-carrier protein] <=> 3-Oxododecanoyl-[acp] + CO2 + Acyl-carrier protein (R04963, EC 2.3.1.179). Catalysed by 3-oxoacyl-[acyl-carrier-protein] synthase II: ANSO36C_48100.
18. 3-Oxododecanoyl-[acp] <=> (3R)-3-Hydroxydodecanoyl-[acyl-carrier protein]. (3R)-3-Hydroxydodecanoyl-[acyl-carrier protein] + NADP+ <=> 3-Oxododecanoyl-[acp] + NADPH + H+ (R04964, EC 1.1.1.100). Catalysed by 3-oxoacyl-[acyl-carrier protein] reductase: fabG.
19. (3R)-3-Hydroxydodecanoyl-[acyl-carrier protein] <=> trans-Dodec-2-enoyl-[acp]. (3R)-3-Hydroxydodecanoyl-[acyl-carrier protein] <=> trans-Dodec-2-enoyl-[acp] + H2O (R04965, EC 4.2.1.59). Catalysed by 3-hydroxyacyl-[acyl-carrier-protein] dehydratase: fabZ.
20. trans-Dodec-2-enoyl-[acp] <=> Dodecanoyl-[acyl-carrier protein]. Dodecanoyl-[acyl-carrier protein] + NAD+ <=> trans-Dodec-2-enoyl-[acp] + NADH + H+ (R04724, EC 1.3.1.9). Catalysed by enoyl-[acyl-carrier protein] reductase I: ANSO36C_11740. Alternatively: Dodecanoyl-[acyl-carrier protein] + NADP+ <=> trans-Dodec-2-enoyl-[acp] + NADPH + H+ (R04725, EC 1.3.1.10). Catalysed by enoyl-[acyl-carrier protein] reductase I: ANSO36C_11740.
21. Dodecanoyl-[acyl-carrier protein] + Malonyl-[acyl-carrier protein] <=> 3-Oxotetradecanoyl-[acp]. Dodecanoyl-[acyl-carrier protein] + Malonyl-[acyl-carrier protein] <=> 3-Oxotetradecanoyl-[acp] + CO2 + Acyl-carrier protein (R04726, EC 2.3.1.179). Catalysed by 3-oxoacyl-[acyl-carrier-protein] synthase II: ANSO36C_48100.
22. 3-Oxotetradecanoyl-[acp] <=> (3R)-3-Hydroxytetradecanoyl-[acyl-carrier protein]. (3R)-3-Hydroxytetradecanoyl-[acyl-carrier protein] + NADP+ <=> 3-Oxotetradecanoyl-[acp] + NADPH + H+ (R04566, EC 1.1.1.100). Catalysed by 3-oxoacyl-[acyl-carrier protein] reductase: fabG.
23. (3R)-3-Hydroxytetradecanoyl-[acyl-carrier protein] <=> trans-Tetradec-2-enoyl-[acp]. (3R)-3-Hydroxytetradecanoyl-[acyl-carrier protein] <=> trans-Tetradec-2-enoyl-[acp] + H2O (R04568, EC 4.2.1.59). Catalysed by 3-hydroxyacyl-[acyl-carrier-protein] dehydratase: fabZ.
24. trans-Tetradec-2-enoyl-[acp] <=> Tetradecanoyl-[acp]. Tetradecanoyl-[acp] + NAD+ <=> trans-Tetradec-2-enoyl-[acp] + NADH + H+ (R04966, EC 1.3.1.9). Catalysed by enoyl-[acyl-carrier protein] reductase I: ANSO36C_11740. Alternatively: Tetradecanoyl-[acp] + NADP+ <=> trans-Tetradec-2-enoyl-[acp] + NADPH + H+ (R04967, EC 1.3.1.10). Catalysed by enoyl-[acyl-carrier protein] reductase I: ANSO36C_11740.
25. Tetradecanoyl-[acp] + Malonyl-[acyl-carrier protein] <=> 3-Oxohexadecanoyl-[acp]. Tetradecanoyl-[acp] + Malonyl-[acyl-carrier protein] <=> 3-Oxohexadecanoyl-[acp] + CO2 + Acyl-carrier protein (R04968, EC 2.3.1.179). Catalysed by 3-oxoacyl-[acyl-carrier-protein] synthase II: ANSO36C_48100.
26. 3-Oxohexadecanoyl-[acp] <=> (3R)-3-Hydroxypalmitoyl-[acyl-carrier protein]. (3R)-3-Hydroxypalmitoyl-[acyl-carrier protein] + NADP+ <=> 3-Oxohexadecanoyl-[acp] + NADPH + H+ (R04543, EC 1.1.1.100). Catalysed by 3-oxoacyl-[acyl-carrier protein] reductase: fabG.
27. (3R)-3-Hydroxypalmitoyl-[acyl-carrier protein] <=> trans-Hexadec-2-enoyl-[acp]. (3R)-3-Hydroxypalmitoyl-[acyl-carrier protein] <=> trans-Hexadec-2-enoyl-[acp] + H2O (R04544, EC 4.2.1.59). Catalysed by 3-hydroxyacyl-[acyl-carrier-protein] dehydratase: fabZ.
28. trans-Hexadec-2-enoyl-[acp] <=> Hexadecanoyl-[acp]. Hexadecanoyl-[acp] + NAD+ <=> trans-Hexadec-2-enoyl-[acp] + NADH + H+ (R04969, EC 1.3.1.9). Catalysed by enoyl-[acyl-carrier protein] reductase I: ANSO36C_11740. Alternatively: Hexadecanoyl-[acp] + NADP+ <=> trans-Hexadec-2-enoyl-[acp] + NADPH + H+ (R04970, EC 1.3.1.10). Catalysed by enoyl-[acyl-carrier protein] reductase I: ANSO36C_11740.

[De novo purine biosynthesis, PRPP + glutamine => IMP (module M00048, complete in this genome)]
1. 5-Phospho-alpha-D-ribose 1-diphosphate + L-Glutamine <=> 5-Phosphoribosylamine. 5-Phosphoribosylamine + Diphosphate + L-Glutamate <=> L-Glutamine + 5-Phospho-alpha-D-ribose 1-diphosphate + H2O (R01072, EC 2.4.2.14). Catalysed by amidophosphoribosyltransferase: purF (ANSO36C_30290).
2. 5-Phosphoribosylamine <=> 5'-Phosphoribosylglycinamide. ATP + 5-Phosphoribosylamine + Glycine <=> ADP + Orthophosphate + 5'-Phosphoribosylglycinamide (R04144, EC 6.3.4.13). Catalysed by phosphoribosylamine---glycine ligase: purD (ANSO36C_44280).
3. 5'-Phosphoribosylglycinamide <=> 5'-Phosphoribosyl-N-formylglycinamide. 10-Formyltetrahydrofolate + 5'-Phosphoribosylglycinamide <=> Tetrahydrofolate + 5'-Phosphoribosyl-N-formylglycinamide (R04325, EC 2.1.2.2). Catalysed by phosphoribosylglycinamide formyltransferase 1: purN (ANSO36C_62320). Alternatively: Formate + ATP + 5'-Phosphoribosylglycinamide <=> ADP + Orthophosphate + 5'-Phosphoribosyl-N-formylglycinamide (R06974, EC 6.3.1.21). Catalysed by phosphoribosylglycinamide formyltransferase 2: purT (ANSO36C_53550).
4. 5'-Phosphoribosyl-N-formylglycinamide <=> 2-(Formamido)-N1-(5'-phosphoribosyl)acetamidine. ATP + 5'-Phosphoribosyl-N-formylglycinamide + L-Glutamine + H2O <=> ADP + Orthophosphate + 2-(Formamido)-N1-(5'-phosphoribosyl)acetamidine + L-Glutamate (R04463, EC 6.3.5.3). Catalysed by phosphoribosylformylglycinamidine synthase subunit PurS: purS (ANSO36C_03620); phosphoribosylformylglycinamidine synthase subunit PurQ / glutaminase: purQ (ANSO36C_03610); phosphoribosylformylglycinamidine synthase subunit PurL: purL (ANSO36C_30280).
5. 2-(Formamido)-N1-(5'-phosphoribosyl)acetamidine <=> Aminoimidazole ribotide. ATP + 2-(Formamido)-N1-(5'-phosphoribosyl)acetamidine <=> ADP + Orthophosphate + Aminoimidazole ribotide (R04208, EC 6.3.3.1). Catalysed by phosphoribosylformylglycinamidine cyclo-ligase: purM (ANSO36C_07510).
6. Aminoimidazole ribotide <=> 5-Carboxyamino-1-(5-phospho-D-ribosyl)imidazole. ATP + Aminoimidazole ribotide + HCO3- <=> ADP + Orthophosphate + 5-Carboxyamino-1-(5-phospho-D-ribosyl)imidazole (R07404, EC 6.3.4.18). Catalysed by 5-(carboxyamino)imidazole ribonucleotide synthase: purK (ANSO36C_18670).
7. 5-Carboxyamino-1-(5-phospho-D-ribosyl)imidazole <=> 1-(5-Phospho-D-ribosyl)-5-amino-4-imidazolecarboxylate (R07405, EC 5.4.99.18). Catalysed by 5-(carboxyamino)imidazole ribonucleotide mutase: purE (ANSO36C_50080).
8. 1-(5-Phospho-D-ribosyl)-5-amino-4-imidazolecarboxylate <=> 1-(5'-Phosphoribosyl)-5-amino-4-(N-succinocarboxamide)-imidazole. ATP + 1-(5-Phospho-D-ribosyl)-5-amino-4-imidazolecarboxylate + L-Aspartate <=> ADP + Orthophosphate + 1-(5'-Phosphoribosyl)-5-amino-4-(N-succinocarboxamide)-imidazole (R04591, EC 6.3.2.6). Catalysed by phosphoribosylaminoimidazole-succinocarboxamide synthase: purC (ANSO36C_05180).
9. 1-(5'-Phosphoribosyl)-5-amino-4-(N-succinocarboxamide)-imidazole <=> 1-(5'-Phosphoribosyl)-5-amino-4-imidazolecarboxamide. 1-(5'-Phosphoribosyl)-5-amino-4-(N-succinocarboxamide)-imidazole <=> Fumarate + 1-(5'-Phosphoribosyl)-5-amino-4-imidazolecarboxamide (R04559, EC 4.3.2.2). Catalysed by adenylosuccinate lyase: purB (ANSO36C_11890).
10. 1-(5'-Phosphoribosyl)-5-amino-4-imidazolecarboxamide <=> 1-(5'-Phosphoribosyl)-5-formamido-4-imidazolecarboxamide. 10-Formyltetrahydrofolate + 1-(5'-Phosphoribosyl)-5-amino-4-imidazolecarboxamide <=> Tetrahydrofolate + 1-(5'-Phosphoribosyl)-5-formamido-4-imidazolecarboxamide (R04560, EC 2.1.2.3). Catalysed by phosphoribosylaminoimidazolecarboxamide formyltransferase / IMP cyclohydrolase: purH (ANSO36C_39270).
11. 1-(5'-Phosphoribosyl)-5-formamido-4-imidazolecarboxamide <=> IMP. IMP + H2O <=> 1-(5'-Phosphoribosyl)-5-formamido-4-imidazolecarboxamide (R01127, EC 3.5.4.10). Catalysed by phosphoribosylaminoimidazolecarboxamide formyltransferase / IMP cyclohydrolase: purH.

[Glycolysis (Embden-Meyerhof pathway), glucose => pyruvate (module M00001, complete in this genome)]
1. alpha-D-Glucose <=> alpha-D-Glucose 6-phosphate. ATP + alpha-D-Glucose <=> ADP + alpha-D-Glucose 6-phosphate (R01786, EC 2.7.1.2). Catalysed by glucokinase: glk (ANSO36C_29220); glucokinase: ANSO36C_09860. Alternatively: Polyphosphate + alpha-D-Glucose <=> Polyphosphate + alpha-D-Glucose 6-phosphate (R02189, EC 2.7.1.63). Catalysed by polyphosphate glucokinase: ANSO36C_03830.
2. alpha-D-Glucose 6-phosphate <=> D-Fructose 6-phosphate (R13199, EC 5.3.1.9). Catalysed by glucose-6-phosphate isomerase: pgi (ANSO36C_24480).
3. D-Fructose 6-phosphate <=> D-Fructose 1,6-bisphosphate. ATP + D-Fructose 6-phosphate <=> ADP + D-Fructose 1,6-bisphosphate (R00756, EC 2.7.1.11). Catalysed by ATP-dependent phosphofructokinase / diphosphate-dependent phosphofructokinase: pfkA (ANSO36C_22650).
4. D-Fructose 1,6-bisphosphate <=> Glycerone phosphate + D-Glyceraldehyde 3-phosphate (R01068, EC 4.1.2.13). Catalysed by fructose-bisphosphate aldolase, class II: fbaA (ANSO36C_01830); fructose-bisphosphate aldolase, class I: ANSO36C_05000.
5. Glycerone phosphate <=> D-Glyceraldehyde 3-phosphate. D-Glyceraldehyde 3-phosphate <=> Glycerone phosphate (R01015, EC 5.3.1.1). Catalysed by triosephosphate isomerase (TIM): tpiA (ANSO36C_48750).
6. D-Glyceraldehyde 3-phosphate <=> 3-Phospho-D-glyceroyl phosphate. D-Glyceraldehyde 3-phosphate + Orthophosphate + NAD+ <=> 3-Phospho-D-glyceroyl phosphate + NADH + H+ (R01061, EC 1.2.1.12, 1.2.1.59). Catalysed by glyceraldehyde 3-phosphate dehydrogenase (phosphorylating): gap1_1 (ANSO36C_05680); glyceraldehyde-3-phosphate dehydrogenase (NAD(P)+) (phosphorylating): gap1_2 (ANSO36C_23090). Alternatively: D-Glyceraldehyde 3-phosphate + Orthophosphate + NADP+ <=> 3-Phospho-D-glyceroyl phosphate + NADPH + H+ (R01063, EC 1.2.1.59). Catalysed by glyceraldehyde-3-phosphate dehydrogenase (NAD(P)+) (phosphorylating): gap1_2.
7. 3-Phospho-D-glyceroyl phosphate <=> 3-Phospho-D-glycerate. ATP + 3-Phospho-D-glycerate <=> ADP + 3-Phospho-D-glyceroyl phosphate (R01512, EC 2.7.2.3). Catalysed by phosphoglycerate kinase: pgk (ANSO36C_04750).
8. 3-Phospho-D-glycerate <=> 2-Phospho-D-glycerate. 2-Phospho-D-glycerate <=> 3-Phospho-D-glycerate (R01518, EC 5.4.2.12). Catalysed by 2,3-bisphosphoglycerate-independent phosphoglycerate mutase: gpmI (ANSO36C_36260).
9. 2-Phospho-D-glycerate <=> Phosphoenolpyruvate. 2-Phospho-D-glycerate <=> Phosphoenolpyruvate + H2O (R00658, EC 4.2.1.11). Catalysed by enolase 1/2/3: eno (ANSO36C_31540).
10. Phosphoenolpyruvate <=> Pyruvate. ATP + Pyruvate <=> ADP + Phosphoenolpyruvate (R00200, EC 2.7.1.40). Catalysed by pyruvate kinase: ANSO36C_05670, ANSO36C_32820.

[Heme biosynthesis, plants and bacteria, glutamate => heme (module M00121, complete in this genome)]
1. L-Glutamate <=> L-Glutamyl-tRNA(Glu). tRNA(Glu) + L-Glutamate + ATP <=> L-Glutamyl-tRNA(Glu) + Diphosphate + AMP (R05578, EC 6.1.1.17). Catalysed by glutamyl-tRNA synthetase: gltX (ANSO36C_27850).
2. L-Glutamyl-tRNA(Glu) <=> (S)-4-Amino-5-oxopentanoate. L-Glutamyl-tRNA(Glu) + NADPH + H+ <=> (S)-4-Amino-5-oxopentanoate + tRNA(Glu) + NADP+ (R04109, EC 1.2.1.70). Catalysed by glutamyl-tRNA reductase: hemA (ANSO36C_24390).
3. (S)-4-Amino-5-oxopentanoate <=> 5-Aminolevulinate. 5-Aminolevulinate <=> (S)-4-Amino-5-oxopentanoate (R02272, EC 5.4.3.8). Catalysed by glutamate-1-semialdehyde 2,1-aminomutase: hemL (ANSO36C_06180).
4. 5-Aminolevulinate <=> Porphobilinogen. 2 5-Aminolevulinate <=> Porphobilinogen + 2 H2O (R00036, EC 4.2.1.24). Catalysed by porphobilinogen synthase: hemB (ANSO36C_23550).
5. Porphobilinogen <=> Hydroxymethylbilane. 4 Porphobilinogen + H2O <=> Hydroxymethylbilane + 4 Ammonia (R00084, EC 2.5.1.61). Catalysed by hydroxymethylbilane synthase: hemC (ANSO36C_23120).
6. Hydroxymethylbilane <=> Uroporphyrinogen III. Hydroxymethylbilane <=> Uroporphyrinogen III + H2O (R03165, EC 4.2.1.75). Catalysed by uroporphyrinogen III methyltransferase / synthase: hemD (ANSO36C_40390).
7. Uroporphyrinogen III <=> Coproporphyrinogen III. Uroporphyrinogen III <=> Coproporphyrinogen III + 4 CO2 (R03197, EC 4.1.1.37). Catalysed by uroporphyrinogen decarboxylase: hemE (ANSO36C_12120).
8. Coproporphyrinogen III <=> Protoporphyrinogen IX. Coproporphyrinogen III + Oxygen <=> Protoporphyrinogen IX + 2 CO2 + 2 H2O (R03220, EC 1.3.3.3). Catalysed by coproporphyrinogen III oxidase: hemF (ANSO36C_41760). Alternatively: Coproporphyrinogen III + 2 S-Adenosyl-L-methionine <=> Protoporphyrinogen IX + 2 CO2 + 2 L-Methionine + 2 5'-Deoxyadenosine (R06895, EC 1.3.98.3). Catalysed by oxygen-independent coproporphyrinogen III oxidase: hemN1 (ANSO36C_19020).
9. Protoporphyrinogen IX <=> Protoporphyrin. Reaction R03222 or R09489 or R12605.
10. Protoporphyrin <=> Heme. Protoporphyrin + Fe2+ <=> Heme + 2 H+ (R00310, EC 4.98.1.1). Catalysed by protoporphyrin/coproporphyrin ferrochelatase: ANSO36C_21040.

[C5 isoprenoid biosynthesis, non-mevalonate pathway (module M00096, complete in this genome)]
1. D-Glyceraldehyde 3-phosphate + Pyruvate <=> 1-Deoxy-D-xylulose 5-phosphate. Pyruvate + D-Glyceraldehyde 3-phosphate <=> 1-Deoxy-D-xylulose 5-phosphate + CO2 (R05636, EC 2.2.1.7). Catalysed by 1-deoxy-D-xylulose-5-phosphate synthase: dxs (ANSO36C_05290).
2. 1-Deoxy-D-xylulose 5-phosphate <=> 2-C-Methyl-D-erythritol 4-phosphate. 2-C-Methyl-D-erythritol 4-phosphate + NADP+ <=> 1-Deoxy-D-xylulose 5-phosphate + NADPH + H+ (R05688, EC 1.1.1.267). Catalysed by 1-deoxy-D-xylulose-5-phosphate reductoisomerase: dxr (ANSO36C_42880).
3. 2-C-Methyl-D-erythritol 4-phosphate <=> 4-(Cytidine 5'-diphospho)-2-C-methyl-D-erythritol. 2-C-Methyl-D-erythritol 4-phosphate + CTP <=> 4-(Cytidine 5'-diphospho)-2-C-methyl-D-erythritol + Diphosphate (R05633, EC 2.7.7.60). Catalysed by 2-C-methyl-D-erythritol 4-phosphate cytidylyltransferase: ispD (ANSO36C_11290).
4. 4-(Cytidine 5'-diphospho)-2-C-methyl-D-erythritol <=> 2-Phospho-4-(cytidine 5'-diphospho)-2-C-methyl-D-erythritol. 4-(Cytidine 5'-diphospho)-2-C-methyl-D-erythritol + ATP <=> 2-Phospho-4-(cytidine 5'-diphospho)-2-C-methyl-D-erythritol + ADP (R05634, EC 2.7.1.148). Catalysed by 4-diphosphocytidyl-2-C-methyl-D-erythritol kinase: ispE (ANSO36C_15200).
5. 2-Phospho-4-(cytidine 5'-diphospho)-2-C-methyl-D-erythritol <=> 2-C-Methyl-D-erythritol 2,4-cyclodiphosphate. 2-Phospho-4-(cytidine 5'-diphospho)-2-C-methyl-D-erythritol <=> 2-C-Methyl-D-erythritol 2,4-cyclodiphosphate + CMP (R05637, EC 4.6.1.12). Catalysed by 2-C-methyl-D-erythritol 2,4-cyclodiphosphate synthase: ispF (ANSO36C_31370).
6. 2-C-Methyl-D-erythritol 2,4-cyclodiphosphate <=> 1-Hydroxy-2-methyl-2-butenyl 4-diphosphate. 2-C-Methyl-D-erythritol 2,4-cyclodiphosphate + 2 Reduced ferredoxin <=> 1-Hydroxy-2-methyl-2-butenyl 4-diphosphate + H2O + 2 Oxidized ferredoxin (R08689, EC 1.17.7.1). Catalysed by (E)-4-hydroxy-3-methylbut-2-enyl-diphosphate synthase: ispG (ANSO36C_11210). Alternatively: 1-Hydroxy-2-methyl-2-butenyl 4-diphosphate + H2O + Oxidized flavodoxin <=> 2-C-Methyl-D-erythritol 2,4-cyclodiphosphate + Reduced flavodoxin (R10859, EC 1.17.7.3). Catalysed by (E)-4-hydroxy-3-methylbut-2-enyl-diphosphate synthase: ispG.
7. 1-Hydroxy-2-methyl-2-butenyl 4-diphosphate <=> Isopentenyl diphosphate. 1-Hydroxy-2-methyl-2-butenyl 4-diphosphate + 2 Reduced ferredoxin + 2 H+ <=> Isopentenyl diphosphate + 2 Oxidized ferredoxin + H2O (R05884, EC 1.17.7.4). Catalysed by 4-hydroxy-3-methylbut-2-en-1-yl diphosphate reductase: ispH (ANSO36C_56830).
8. Isopentenyl diphosphate <=> Dimethylallyl diphosphate (R01123, EC 5.3.3.2). Catalysed by isopentenyl-diphosphate Delta-isomerase: fni (ANSO36C_02310).

[PreQ1 biosynthesis, GTP => 7-Aminomethyl-7-deazaguanine (module M00988, complete in this genome)]
1. GTP <=> Formamidopyrimidine nucleoside triphosphate. GTP + H2O <=> Formamidopyrimidine nucleoside triphosphate (R00428, EC 3.5.4.16). Catalysed by GTP cyclohydrolase IA: folE_1 (ANSO36C_19360), folE_2 (ANSO36C_60200).
2. Formamidopyrimidine nucleoside triphosphate <=> 2,5-Diaminopyrimidine nucleoside triphosphate. Formamidopyrimidine nucleoside triphosphate + H2O <=> 2,5-Diaminopyrimidine nucleoside triphosphate + Formate (R05046, EC 3.5.4.16). Catalysed by GTP cyclohydrolase IA: folE_1, folE_2.
3. 2,5-Diaminopyrimidine nucleoside triphosphate <=> 2,5-Diamino-6-(5'-triphosphoryl-3',4'-trihydroxy-2'-oxopentyl)-amino-4-oxopyrimidine (R05048, EC 3.5.4.16). Catalysed by GTP cyclohydrolase IA: folE_1, folE_2.
4. 2,5-Diamino-6-(5'-triphosphoryl-3',4'-trihydroxy-2'-oxopentyl)-amino-4-oxopyrimidine <=> 7,8-Dihydroneopterin 3'-triphosphate. 7,8-Dihydroneopterin 3'-triphosphate + H2O <=> 2,5-Diamino-6-(5'-triphosphoryl-3',4'-trihydroxy-2'-oxopentyl)-amino-4-oxopyrimidine (R04639, EC 3.5.4.16). Catalysed by GTP cyclohydrolase IA: folE_1, folE_2.
5. 7,8-Dihydroneopterin 3'-triphosphate <=> 6-Carboxy-5,6,7,8-tetrahydropterin. 7,8-Dihydroneopterin 3'-triphosphate + H2O <=> 6-Carboxy-5,6,7,8-tetrahydropterin + Acetaldehyde + Triphosphate (R09959, EC 4.1.2.50). Catalysed by 6-pyruvoyltetrahydropterin/6-carboxytetrahydropterin synthase: ANSO36C_08020.
6. 6-Carboxy-5,6,7,8-tetrahydropterin <=> 7-Carboxy-7-carbaguanine. 6-Carboxy-5,6,7,8-tetrahydropterin <=> 7-Carboxy-7-carbaguanine + Ammonia (R10002, EC 4.3.99.3). Catalysed by 7-carboxy-7-deazaguanine synthase: queE (ANSO36C_36010).
7. 7-Carboxy-7-carbaguanine <=> 7-Cyano-7-carbaguanine. 2 ATP + Ammonia + 7-Carboxy-7-carbaguanine <=> 2 AMP + 2 Diphosphate + 7-Cyano-7-carbaguanine (R09978, EC 6.3.4.20). Catalysed by 7-cyano-7-deazaguanine synthase: queC (ANSO36C_14010).
8. 7-Cyano-7-carbaguanine <=> 7-Aminomethyl-7-carbaguanine. 7-Aminomethyl-7-carbaguanine + 2 NADP+ <=> 7-Cyano-7-carbaguanine + 2 NADPH + 2 H+ (R07605, EC 1.7.1.13). Catalysed by 7-cyano-7-deazaguanine reductase: queF (ANSO36C_14490).

[UDP-MurNAc biosynthesis, Fru-6P => UDP-MurNAc (module M00995, complete in this genome)]
1. D-Fructose 6-phosphate <=> D-Glucosamine 6-phosphate. L-Glutamine + D-Fructose 6-phosphate <=> L-Glutamate + D-Glucosamine 6-phosphate (R00768, EC 2.6.1.16). Catalysed by glutamine---fructose-6-phosphate transaminase (isomerizing): glmS (ANSO36C_45460).
2. D-Glucosamine 6-phosphate <=> alpha-D-Glucosamine 1-phosphate. alpha-D-Glucosamine 1-phosphate <=> D-Glucosamine 6-phosphate (R02060, EC 5.4.2.10). Catalysed by phosphoglucosamine mutase: glmM (ANSO36C_58580).
3. alpha-D-Glucosamine 1-phosphate <=> N-Acetyl-alpha-D-glucosamine 1-phosphate. Acetyl-CoA + alpha-D-Glucosamine 1-phosphate <=> CoA + N-Acetyl-alpha-D-glucosamine 1-phosphate (R05332, EC 2.3.1.157). Catalysed by bifunctional UDP-N-acetylglucosamine pyrophosphorylase / glucosamine-1-phosphate N-acetyltransferase: glmU (ANSO36C_42310).
4. N-Acetyl-alpha-D-glucosamine 1-phosphate <=> UDP-N-acetyl-alpha-D-glucosamine. UTP + N-Acetyl-alpha-D-glucosamine 1-phosphate <=> Diphosphate + UDP-N-acetyl-alpha-D-glucosamine (R00416, EC 2.7.7.23). Catalysed by bifunctional UDP-N-acetylglucosamine pyrophosphorylase / glucosamine-1-phosphate N-acetyltransferase: glmU.
5. UDP-N-acetyl-alpha-D-glucosamine <=> UDP-N-acetyl-3-(1-carboxyvinyl)-D-glucosamine. Phosphoenolpyruvate + UDP-N-acetyl-alpha-D-glucosamine <=> UDP-N-acetyl-3-(1-carboxyvinyl)-D-glucosamine + Orthophosphate (R00660, EC 2.5.1.7). Catalysed by UDP-N-acetylglucosamine 1-carboxyvinyltransferase: murA (ANSO36C_54110).
6. UDP-N-acetyl-3-(1-carboxyvinyl)-D-glucosamine <=> UDP-N-acetylmuramate. UDP-N-acetylmuramate + NAD+ <=> UDP-N-acetyl-3-(1-carboxyvinyl)-D-glucosamine + NADH + H+ (R03191, EC 1.3.1.98). Catalysed by UDP-N-acetylmuramate dehydrogenase: murB (ANSO36C_23040). Alternatively: UDP-N-acetylmuramate + NADP+ <=> UDP-N-acetyl-3-(1-carboxyvinyl)-D-glucosamine + NADPH + H+ (R03192, EC 1.3.1.98). Catalysed by UDP-N-acetylmuramate dehydrogenase: murB.

[Tryptophan biosynthesis, chorismate => tryptophan (module M00023, complete in this genome)]
1. Chorismate <=> Anthranilate. Chorismate + Ammonia <=> Anthranilate + Pyruvate + H2O (R00985, EC 4.1.3.27). Catalysed by anthranilate synthase component I: trpE (ANSO36C_03530); anthranilate synthase component II: trpG (ANSO36C_28030); anthranilate synthase: ANSO36C_00300. Alternatively: Chorismate + L-Glutamine <=> Anthranilate + Pyruvate + L-Glutamate (R00986, EC 4.1.3.27). Catalysed by anthranilate synthase component I: trpE; anthranilate synthase component II: trpG; anthranilate synthase: ANSO36C_00300.
2. Anthranilate <=> N-(5-Phospho-D-ribosyl)anthranilate. N-(5-Phospho-D-ribosyl)anthranilate + Diphosphate <=> Anthranilate + 5-Phospho-alpha-D-ribose 1-diphosphate (R01073, EC 2.4.2.18). Catalysed by anthranilate phosphoribosyltransferase: trpD_1 (ANSO36C_00240), trpD_2 (ANSO36C_61930).
3. N-(5-Phospho-D-ribosyl)anthranilate <=> 1-(2-Carboxyphenylamino)-1-deoxy-D-ribulose 5-phosphate (R03509, EC 5.3.1.24). Catalysed by phosphoribosylanthranilate isomerase: trpF (ANSO36C_19350).
4. 1-(2-Carboxyphenylamino)-1-deoxy-D-ribulose 5-phosphate <=> Indoleglycerol phosphate. 1-(2-Carboxyphenylamino)-1-deoxy-D-ribulose 5-phosphate <=> Indoleglycerol phosphate + CO2 + H2O (R03508, EC 4.1.1.48). Catalysed by indole-3-glycerol phosphate synthase: trpC_1 (ANSO36C_00290), trpC_2 (ANSO36C_57270).
5. Indoleglycerol phosphate <=> L-Tryptophan. L-Serine + Indoleglycerol phosphate <=> L-Tryptophan + D-Glyceraldehyde 3-phosphate + H2O (R02722, EC 4.2.1.20). Catalysed by tryptophan synthase alpha chain: trpA_1 (ANSO36C_00280), trpA_2 (ANSO36C_42410); tryptophan synthase beta chain: trpB_1 (ANSO36C_00250), trpB_2 (ANSO36C_57320).

[Pyrimidine ribonucleotide biosynthesis, UMP => UDP/UTP,CDP/CTP (module M00052, complete in this genome)]
1. UMP <=> UDP. ATP + UMP <=> ADP + UDP (R00158, EC 2.7.4.22). Catalysed by uridylate kinase: pyrH (ANSO36C_30370).
2. UDP <=> UTP. ATP + UDP <=> ADP + UTP (R00156, EC 2.7.4.6). Catalysed by nucleoside-diphosphate kinase: ndk (ANSO36C_49740).
3. UTP <=> CTP. ATP + UTP + Ammonia <=> ADP + Orthophosphate + CTP (R00571, EC 6.3.4.2). Catalysed by CTP synthase: pyrG (ANSO36C_09900). Alternatively: ATP + UTP + L-Glutamine + H2O <=> ADP + Orthophosphate + CTP + L-Glutamate (R00573, EC 6.3.4.2). Catalysed by CTP synthase: pyrG.
4. CTP <=> CDP. ATP + CDP <=> ADP + CTP (R00570, EC 2.7.4.6). Catalysed by nucleoside-diphosphate kinase: ndk.

[NAD biosynthesis, aspartate => quinolinate => NAD (module M00115, complete in this genome)]
1. L-Aspartate <=> Iminoaspartate. L-Aspartate + Oxygen <=> Iminoaspartate + Hydrogen peroxide (R00481, EC 1.4.3.16). Catalysed by L-aspartate oxidase: nadB (ANSO36C_08570).
2. Iminoaspartate <=> Quinolinate. Quinolinate + 2 H2O + Orthophosphate <=> Iminoaspartate + Glycerone phosphate (R04292, EC 2.5.1.72). Catalysed by quinolinate synthase: nadA (ANSO36C_29420).
3. Quinolinate <=> Nicotinate D-ribonucleotide. Nicotinate D-ribonucleotide + Diphosphate + CO2 <=> Quinolinate + 5-Phospho-alpha-D-ribose 1-diphosphate (R03348, EC 2.4.2.19). Catalysed by nicotinate-nucleotide pyrophosphorylase (carboxylating): nadC (ANSO36C_40720).
4. Nicotinate D-ribonucleotide <=> Deamino-NAD+. ATP + Nicotinate D-ribonucleotide <=> Diphosphate + Deamino-NAD+ (R03005, EC 2.7.7.18). Catalysed by nicotinate-nucleotide adenylyltransferase: nadD_1 (ANSO36C_13610), nadD_2 (ANSO36C_23080).
5. Deamino-NAD+ <=> NAD+. ATP + Deamino-NAD+ + L-Glutamine + H2O <=> AMP + Diphosphate + NAD+ + L-Glutamate (R00257, EC 6.3.5.1). Catalysed by NAD+ synthase (glutamine-hydrolysing): nadE (ANSO36C_13590).

[Molybdenum cofactor biosynthesis, GTP => molybdenum cofactor (module M00880, complete in this genome)]
1. GTP <=> (8S)-3',8-Cyclo-7,8-dihydroguanosine 5'-triphosphate. GTP + S-Adenosyl-L-methionine + Reduced acceptor <=> (8S)-3',8-Cyclo-7,8-dihydroguanosine 5'-triphosphate + 5'-Deoxyadenosine + L-Methionine + Acceptor (R09394, EC 4.1.99.22). Catalysed by GTP 3',8-cyclase: moaA (ANSO36C_19470).
2. (8S)-3',8-Cyclo-7,8-dihydroguanosine 5'-triphosphate <=> Precursor Z. (8S)-3',8-Cyclo-7,8-dihydroguanosine 5'-triphosphate + H2O <=> Precursor Z + Diphosphate (R11372, EC 4.6.1.17). Catalysed by cyclic pyranopterin monophosphate synthase: moaC (ANSO36C_58500).
3. Precursor Z <=> Molybdopterin. Precursor Z + 2 Thiocarboxy-[sulfur-carrier protein] <=> Molybdopterin + 2 Sulfur-carrier protein (R09395, EC 2.8.1.12). Catalysed by molybdopterin synthase catalytic subunit: ANSO36C_07390.
4. Molybdopterin <=> Adenylated molybdopterin. ATP + Molybdopterin <=> Diphosphate + Adenylated molybdopterin (R09726, EC 2.7.7.75). Catalysed by molybdopterin adenylyltransferase: moaB (ANSO36C_22460).
5. Adenylated molybdopterin <=> Molybdoenzyme molybdenum cofactor. Adenylated molybdopterin + Molybdate <=> Molybdoenzyme molybdenum cofactor + AMP + H2O (R09735, EC 2.10.1.1). Catalysed by molybdopterin molybdotransferase: ANSO36C_12240.

[Biotin biosynthesis, BioU pathway, pimeloyl-ACP/CoA => biotin (module M00950, complete in this genome)]
1. Pimeloyl-[acyl-carrier protein] <=> 8-Amino-7-oxononanoate. Pimeloyl-[acyl-carrier protein] + L-Alanine <=> 8-Amino-7-oxononanoate + Acyl-carrier protein + CO2 (R10124, EC 2.3.1.47). Catalysed by 8-amino-7-oxononanoate synthase: bioF (ANSO36C_61580).
2. New starting compound: Pimeloyl-CoA <=> 8-Amino-7-oxononanoate. Pimeloyl-CoA + L-Alanine <=> 8-Amino-7-oxononanoate + CoA + CO2 (R03210, EC 2.3.1.47). Catalysed by 8-amino-7-oxononanoate synthase: bioF.
3. 8-Amino-7-oxononanoate <=> 8-Amino-7-(carboxyamino)nonanoate. 8-Amino-7-oxononanoate + Protein lysine + CO2 <=> 8-Amino-7-(carboxyamino)nonanoate + [Protein]-(S)-2-amino-6-oxohexanoate (R12935, EC 2.6.1.121). Catalysed by 8-amino-7-oxononanoate carboxylating dehydrogenase: ANSO36C_61450.
4. 8-Amino-7-(carboxyamino)nonanoate <=> Dethiobiotin. 8-Amino-7-(carboxyamino)nonanoate + ATP <=> Dethiobiotin + ADP + Orthophosphate (R12934, EC 6.3.3.3). Catalysed by dethiobiotin synthetase: bioD (ANSO36C_60490).
5. Dethiobiotin <=> Biotin. Dethiobiotin + Sulfur donor + 2 S-Adenosyl-L-methionine + 2 e- + 2 H+ <=> Biotin + 2 L-Methionine + 2 5'-Deoxyadenosine (R01078, EC 2.8.1.6). Catalysed by biotin synthase: bioB (ANSO36C_44970).

[Adenine ribonucleotide biosynthesis, IMP => ADP,ATP (module M00049, complete in this genome)]
1. IMP <=> N6-(1,2-Dicarboxyethyl)-AMP. GTP + IMP + L-Aspartate <=> GDP + Orthophosphate + N6-(1,2-Dicarboxyethyl)-AMP (R01135, EC 6.3.4.4). Catalysed by adenylosuccinate synthase: purA (ANSO36C_50640).
2. N6-(1,2-Dicarboxyethyl)-AMP <=> AMP. N6-(1,2-Dicarboxyethyl)-AMP <=> Fumarate + AMP (R01083, EC 4.3.2.2). Catalysed by adenylosuccinate lyase: purB.
3. AMP <=> ADP. ATP + AMP <=> 2 ADP (R00127, EC 2.7.4.3). Catalysed by adenylate kinase: adk_1 (ANSO36C_14920), adk_2 (ANSO36C_36460).
4. ADP <=> ATP. ATP + NDP <=> ADP + Nucleoside triphosphate (R00331, EC 2.7.4.6). Catalysed by nucleoside-diphosphate kinase: ndk.

[UDP-Glc biosynthesis, Glc => UDP-Glc (module M00549, complete in this genome)]
1. alpha-D-Glucose <=> alpha-D-Glucose 6-phosphate. Reaction R01786 (glk, ANSO36C_09860), as in step 1 of module M00001. Alternatively: Reaction R02189 (ANSO36C_03830), as in step 1 of module M00001.
2. alpha-D-Glucose 6-phosphate <=> D-Glucose 1-phosphate. D-Glucose 1-phosphate <=> alpha-D-Glucose 6-phosphate (R00959, EC 5.4.2.2). Catalysed by phosphoglucomutase: ANSO36C_05550.
3. D-Glucose 1-phosphate <=> UDP-glucose. UTP + D-Glucose 1-phosphate <=> Diphosphate + UDP-glucose (R00289, EC 2.7.7.9). Catalysed by UTP--glucose-1-phosphate uridylyltransferase: ANSO36C_59590.

[Leucine biosynthesis, 2-oxoisovalerate => 2-oxoisocaproate (module M00432, complete in this genome)]
1. 3-Methyl-2-oxobutanoic acid + Acetyl-CoA <=> alpha-Isopropylmalate. alpha-Isopropylmalate + CoA <=> Acetyl-CoA + 3-Methyl-2-oxobutanoic acid + H2O (R01213, EC 2.3.3.13). Catalysed by 2-isopropylmalate synthase: ANSO36C_12160, leuA (ANSO36C_44790), ANSO36C_56100.
